One subsystem of Path2Models BMID000000142676, a genome-scale metabolic model of Thermus oshimai JL-2: 1 reaction and 4 genes.
The model assigns no subsystems; reactions are grouped by the KEGG pathway of their KEGG reaction, so a group may be only a fragment of its pathway. Arrows are two-way because the pipeline did not curate directions.

reaction | equation | compartment | EC | gene rule | PMID
Acetyl-CoA:carbon-dioxide ligase (ADP-forming) | H(+) + malonyl-CoA(5-) + ADP + phosphate ⇌ acetyl-CoA(4-) + ATP + bicarbonate | intracellular | 6.4.1.2 | accD or THEOS_RS01355 or accC or accB | -

Subsystem: Tetracycline biosynthesis